De Novo Triacylglycerol Biosynthesis TG(18:1(11Z)/18:1(11Z)/20:1(11Z)) (SMP0021815, PW022690)

Organism: Homo sapiens
Category: Metabolite Pathway / Metabolic

Description:
A triglyceride (TG, triacylglycerol, TAG, or triacylglyceride) is an ester derived from glycerol and three fatty acids. Triglycerides are the main constituents of body fat in humans and other animals, as well as vegetable fat. They are also present in the blood to enable the bidirectional transference of adipose fat and blood glucose from the liver, and are a major component of human skin oils. (Wikipedia) De novo biosynthesis of triglycerides is also known as the phosphatidic acid pathway, and it is mainly associated with the liver and adipose tissue. All membrane-localized enzymes are coloured dark green in the image. First, dihydroxyacetone phosphate (or glycerone phosphate) from glycolysis is used by the cytosolic enzyme glycerol-3-phosphate dehydrogenase [NAD(+)] to synthesize sn-glycerol 3-phosphate. Second, the mitochondrial outer membrane enzyme glycerol-3-phosphate acyltransferase esterifies an acyl-group to the sn-1 position of sn-glycerol 3-phosphate to form 1-acyl-sn-glycerol 3-phosphate (lysophosphatidic acid or LPA). The next three steps are localized to the endoplasmic reticulum membrane. The enzyme 1-acyl-sn-glycerol-3-phosphate acyltransferase converts LPA into phosphatidic acid (1,2-diacyl-sn-glycerol 3-phosphate) by esterifying an acyl-group to the sn-2 position of the glycerol backbone. Next, magnesium-dependent phosphatidate phosphatase catalyzes the conversion of phosphatidic acid into diacylglycerol. Last, the enzyme diacylglycerol O-acyltransferase synthesizes triacylglycerol from diacylglycerol and a fatty acyl-CoA.

Steps:
1. NADH + Dihydroxyacetone phosphate + Hydrogen Ion => NAD + Glycerol 3-phosphate; catalysed by Glycerol-3-phosphate dehydrogenase [NAD(+)], cytoplasmic (GPD1)
2. Glycerol 3-phosphate + cis-Vaccenoyl-CoA => Coenzyme A + LPA(18:1(11Z)/0:0); catalysed by Glycerol-3-phosphate acyltransferase 1, mitochondrial (GPAM)
3. LPA(18:1(11Z)/0:0) + cis-Vaccenoyl-CoA => Coenzyme A + PA(18:1(11Z)/18:1(11Z)); catalysed by 1-acyl-sn-glycerol-3-phosphate acyltransferase alpha (AGPAT1)
4. Water + PA(18:1(11Z)/18:1(11Z)) => Phosphate + DG(18:1(11Z)/18:1(11Z)/0:0); catalysed by Phosphatidate phosphatase LPIN1 (LPIN1)
5. Gondoyl-CoA + DG(18:1(11Z)/18:1(11Z)/0:0) => Coenzyme A + TG(18:1(11Z)/18:1(11Z)/20:1(11Z)); catalysed by Diacylglycerol O-acyltransferase 1 (DGAT1)

Linked pathways:
Glycolysis via Dihydroxyacetone phosphate

Proteins:
Glycerol-3-phosphate acyltransferase 1, mitochondrial (GPAM, Q9HCL2); Glycerol-3-phosphate dehydrogenase [NAD(+)], cytoplasmic (GPD1, P21695); 1-acyl-sn-glycerol-3-phosphate acyltransferase alpha (AGPAT1, Q99943); Diacylglycerol O-acyltransferase 1 (DGAT1, O75907); Phosphatidate phosphatase LPIN1 (LPIN1, Q14693)

Metabolites:
Coenzyme A; DG(18:1(11Z)/18:1(11Z)/0:0); Dihydroxyacetone phosphate; Glycerol 3-phosphate; Gondoyl-CoA; Hydrogen Ion; LPA(18:1(11Z)/0:0); NAD; NADH; PA(18:1(11Z)/18:1(11Z)); Phosphate; TG(18:1(11Z)/18:1(11Z)/20:1(11Z)); Water; cis-Vaccenoyl-CoA

References:
PMID 18238778, PMID 21873652, PMID 16214399, PMID 8944226, PMID 24549054, PMID 7772607, PMID 14702039, PMID 17974005